TCA cycle V (2-oxoglutarate synthase) in an organism or community that the file does not name
Subsystem of GCA_003479805.1 (dienerlab/2026_strain_course), a genome-scale metabolic model of an organism or community that the file does not name. It holds 14 reactions and 2 genes.

1. citrate hydroxymutase (rxn00973_c0), EC 4.2.1.3
   Citrate ⇌ Isocitrate  (cytosol)
   Genes: QUHV01000014_1_16
   KEGG R01324; MetaNetX MNXR95384

2. Isocitrate:NADP+ oxidoreductase (decarboxylating) (rxn00198_c0), EC 1.1.1.42
   NADP + Isocitrate → NADPH + 2-Oxoglutarate + CO2  (cytosol)
   Genes: QUHV01000001_1_249
   KEGG R00267; MetaNetX MNXR100781

3. Isocitrate:NADP+ oxidoreductase (decarboxylating) (rxn01387_c0), EC 1.1.1.42
   NADP + Isocitrate ⇌ H+ + NADPH + Oxalosuccinate  (cytosol)
   Genes: QUHV01000001_1_249
   KEGG R01899; MetaNetX MNXR105340

4. oxalosuccinate carboxy-lyase (2-oxoglutarate-forming) (rxn00199_c0), EC 1.1.1.42
   H+ + Oxalosuccinate → 2-Oxoglutarate + CO2  (cytosol)
   Genes: QUHV01000001_1_249
   KEGG R00268; MetaNetX MNXR105305

5. Isocitrate:NADP+ oxidoreductase (rxn15278_c0), EC 1.1.1.42
   NADP + D-threo-Isocitric acid ⇌ H+ + NADPH + Oxalosuccinate  (cytosol)
   Genes: QUHV01000001_1_249

6. Isocitrate:NADP+ oxidoreductase (rxn15279_c0), EC 1.1.1.42
   NADP + D-erythro-Isocitric acid ⇌ H+ + NADPH + Oxalosuccinate  (cytosol)
   Genes: QUHV01000001_1_249

7. isocitrate hydro-lyase (cis-aconitate-forming) (rxn01388_c0), EC 4.2.1.3
   Isocitrate ⇌ H2O + cis-Aconitate  (cytosol)
   Genes: QUHV01000014_1_16
   KEGG R01900; MetaNetX MNXR95387

8. citrate hydro-lyase (cis-aconitate-forming) (rxn00974_c0), EC 4.2.1.3
   Citrate ⇌ H2O + cis-Aconitate  (cytosol)
   Genes: QUHV01000014_1_16
   KEGG R01325; MetaNetX MNXR95386

9. isocitrate hydro-lyase (cis-aconitate-forming) (rxn15280_c0), EC 4.2.1.3
   D-threo-Isocitric acid ⇌ H2O + cis-Aconitate  (cytosol)
   Genes: QUHV01000014_1_16

10. isocitrate hydro-lyase (cis-aconitate-forming) (rxn15281_c0), EC 4.2.1.3
   D-erythro-Isocitric acid ⇌ H2O + cis-Aconitate  (cytosol)
   Genes: QUHV01000014_1_16

11. citrate hydroxymutase (rxn15171_c0), EC 4.2.1.3
   Citrate ⇌ D-threo-Isocitric acid  (cytosol)
   Genes: QUHV01000014_1_16

12. Isocitrate:NADP+ oxidoreductase (decarboxylating) (rxn15022_c0), EC 1.1.1.42
   NADP + D-threo-Isocitric acid → NADPH + 2-Oxoglutarate + CO2  (cytosol)
   Genes: QUHV01000001_1_249

13. citrate hydroxymutase (rxn15172_c0), EC 4.2.1.3
   Citrate ⇌ D-erythro-Isocitric acid  (cytosol)
   Genes: QUHV01000014_1_16

14. Isocitrate:NADP+ oxidoreductase (decarboxylating) (rxn15023_c0), EC 1.1.1.42
   NADP + D-erythro-Isocitric acid → NADPH + 2-Oxoglutarate + CO2  (cytosol)
   Genes: QUHV01000001_1_249

Genes: QUHV01000001_1_249, QUHV01000014_1_16